Galactose metabolism in Bacillus anthracis str. Sterne
Subsystem of Path2Models BMID000000140250, a genome-scale metabolic model of Bacillus anthracis str. Sterne. It holds 12 reactions and 11 genes.
The model assigns no subsystems; reactions are grouped by the KEGG pathway of their KEGG reaction, so a group may be only a fragment of its pathway. Arrows are two-way because the pipeline did not curate directions.

1. alpha-D-Glucose 1-phosphate 1,6-phosphomutase (MNXR34277_i), EC 5.4.2.10, 5.4.2.2, 5.4.2.5, 5.4.2.6, 5.4.2.8
   alpha-D-glucose 6-phosphate(2-) <=> alpha-D-glucose 1-phosphate(2-)  (intracellular)
   Genes: BAS4790
   KEGG R00959

2. UTP:alpha-D-glucose-1-phosphate uridylyltransferase (MNXR37123_i), EC 2.7.7.9
   H(+) + diphosphate(3-) + UDP-D-glucose(2-) <=> H(+) + UTP (3-) + alpha-D-glucose 1-phosphate(2-)  (intracellular)
   Genes: BAS4789
   KEGG R00289

3. UTP:D-Tagatose 6-phosphate 1-phosphotransferase (MNXR59464_i), EC 2.7.1.11
   2 H(+) + D-tagatose 1,6-bisphosphate + UDP <=> UTP (3-) + D-tagatofuranose 6-phosphate(2-)  (intracellular)
   Genes: BAS4493
   KEGG R03238

4. ATP:D-tagatose-6-phosphate 1-phosphotransferase (MNXR4173_i), EC 2.7.1.11, 2.7.1.144, 2.7.1.145, 2.7.1.56
   H(+) + D-tagatose 1,6-bisphosphate + ADP <=> ATP + D-tagatofuranose 6-phosphate(2-)  (intracellular)
   Genes: BAS4493
   KEGG R03236

5. CTP:D-Tagatose 6-phosphate 1-phosphotransferase (MNXR59463_i), EC 2.7.1.11
   2 H(+) + D-tagatose 1,6-bisphosphate + CDP <=> CTP(3-) + D-tagatofuranose 6-phosphate(2-)  (intracellular)
   Genes: BAS4493
   KEGG R03237

6. ITP:D-Tagatose 6-phosphate 1-phosphotransferase (MNXR59465_i), EC 2.7.1.11
   2 H(+) + D-tagatose 1,6-bisphosphate + IDP <=> ITP(3-) + D-tagatofuranose 6-phosphate(2-)  (intracellular)
   Genes: BAS4493
   KEGG R03239

7. ATP:alpha-D-glucose 6-phosphotransferase (MNXR14890_i), EC 2.7.1.1, 2.7.1.2
   H(+) + alpha-D-glucose 6-phosphate(2-) + ADP <=> ATP + alpha-D-glucose  (intracellular)
   Genes: BAS4165
   KEGG R01786

8. alpha-D-Glucose 6-phosphate phosphohydrolase (MNXR14892_i), EC 3.1.3.9
   H2O + alpha-D-glucose 6-phosphate(2-) <=> phosphate + alpha-D-glucose  (intracellular)
   Genes: BAS4165
   KEGG R01788

9. Stachyose fructohydrolase (MNXR59507_i), EC 3.2.1.26
   stachyose + H2O <=> beta-D-fructofuranose + manninotriose  (intracellular)
   Genes: BAS0717
   KEGG R03635, R06101

10. sucrose glucohydrolase (MNXR55928_i), EC 3.2.1.10, 3.2.1.20, 3.2.1.26, 3.2.1.48
   sucrose + H2O <=> beta-D-fructofuranose + D-glucopyranose  (intracellular)
   Genes: BAS0357 or BAS3924
   KEGG R00801, R06087

11. Raffinose fructohydrolase (MNXR55876_i), EC 3.2.1.26
   H2O + raffinose <=> melibiose + beta-D-fructofuranose  (intracellular)
   Genes: BAS0717
   KEGG R02410, R06100

12. UDP-glucose 4-epimerase (MNXR55998_i), EC 5.1.3.2
   UDP-D-glucose(2-) <=> UDP-alpha-D-galactose  (intracellular)
   Genes: BAS0263 or BAS0479 or BAS5114 or BAS5304
   KEGG R00291

Genes: BAS4790, BAS4165, BAS4789, BAS4493, BAS0717, BAS0357, BAS3924, BAS0263, BAS0479, BAS5114, BAS5304